AGORA2 Escherichia coli S17: Unassigned
Organism: Escherichia coli S17
5 reactions and 4 genes.

- ATP + H+ + Propionate => Propinol adenylate + Diphosphate in the cytosol. Propanoate:CoA ligase (AMP-forming) irreversible, encoded by C201_RS02975.
- Propinol adenylate + CoA <=> AMP + H+ + Propanoyl-CoA in the cytosol. Propinol Adenylate:Coa Ligase (AMP-Forming) Ec:6.2.1.17 Ec:6.2.1.1, encoded by C201_RS02975.
- ATP + D-glycerate => 3-Phospho-D-glycerate + ADP + H+ in the cytosol. ATP:(R)-Glycerate 3-Phosphotransferase Ec:2.7.1.31, encoded by C201_RS19535.
- Isocitrate + NADP+ <=> oxalatosuccinate(3-) + H+ + NADPH in the cytosol. Isocitrate:NADP+ Oxidoreductase (Decarboxylating) Ec:1.1.1.42, encoded by C201_RS23575 or C201_RS16795.
- oxalatosuccinate(3-) + H+ => 2-Oxoglutarate + CO2 in the cytosol. Oxalosuccinate:NADP+ Oxidoreductase (Decarboxylating) Ec:1.1.1.42, encoded by C201_RS23575 or C201_RS16795.

Genes: C201_RS23575, C201_RS16795, C201_RS02975, C201_RS19535